Organism: Saccharomyces cerevisiae
Category: Metabolic

Summary:
The biosynthesis of cardiolipin (CL) begins in the endoplasmic reticulum. Glycerone phosphate interacts with an NADPH resulting in the release of NADP and glycerol 3-phosphate. Glycerol 3-phosphate reacts with glycerol-3-phosphate O-acyltransferase resulting in the release of 1-acyl-sn-glycerol 3-phosphate (lysophosphatidic acid or LysoPA). The resulting compound reacts with an acyl-CoA via lysophosphatidate acyltransferase, resulting in the release of a phosphatidic acid (PA or 1,2-diacyl-sn-glycerol 3-phosphate). Phosphatidic acid is transported to the mitochondrial outer membrane. Once in, it gets transported into the mitochondrial inner membrane. The phosphatidic acid reacts with cytidine triphosphate through a phosphatidate cytidyltransferase resulting in the release of a CDP-diacylglycerol (CDP-DG). The resulting compound reacts with a glycerol 3-phosphate through a CDP-diacylglycerol-glycerol-3-phosphate 3-phosphatidyltransferase resulting in the release of cytidine monophosphate and phosphatidylglycerophosphate (PGP). PGP reacts with phosphatidylglycerophosphatase GEP4 resulting in the release of phosphatidylglycerol (PG). PG reacts with a CDP-DG through a cardiolipin synthase resulting in the release of CL and cytidine monophosphate. Cardiolipin remodelling begins with the removal of an acyl chain to form 1-monolysocardiolipin (1-MLCL) via the lipase Cld1p. This is followed by the enzyme Taz1p transferring an acyl chain from a phospholipid (e.g. phosphatidylcholine) to reform cardiolipin.

Reactions:
1. Hydrogen Ion + Glycerone phosphate + NADPH => NADP + Glycerol 3-phosphate
2. (2E)-Hexadecenoyl-CoA + Glycerol 3-phosphate => Coenzyme A + 1-palmitoylglycerol 3-phosphate; catalysed by Glycerol-3-phosphate O-acyltransferase (GPT2, SCT1)
3. Palmityl-CoA + 1-palmitoylglycerol 3-phosphate => Coenzyme A + PA(14:1(11Z)/18:0); catalysed by oleoyl-CoA: lysophosphatidate acyltransferase (LOA1, ALE1, TGL4, SLC1, TGL5)
4. Transport: PA(14:1(11Z)/18:0) [Endoplasmic Reticulum] => PA(14:1(11Z)/18:0) [Mitochondrial Outer Membrane]; transporter: ERMES COMPLEX (MMM1, MDM12, MDM10, MDM34)
5. Transport: PA(14:1(11Z)/18:0) [Mitochondrial Outer Membrane] => PA(14:1(11Z)/18:0) [Inner Membrane]; transporter: Ups1/Mdm35p heterodimer (UPS1, MDM35)
6. Cytidine triphosphate + Hydrogen Ion + PA(14:1(11Z)/18:0) => CDP-DG(14:1(11Z)/18:0) + Pyrophosphate; catalysed by Phosphatidate cytidylyltransferase (CDS1, TAM41); EC 2.7.7.41
7. CDP-DG(14:1(11Z)/18:0) + Glycerol 3-phosphate => Cytidine monophosphate + Hydrogen Ion + PGP(14:1(11Z)/18:0); catalysed by CDP-diacylglycerol--glycerol-3-phosphate 3-phosphatidyltransferase (PGS1); EC 2.7.8.5
8. Water + PGP(14:1(11Z)/18:0) => PG(14:1(11Z)/18:0) + Phosphate; catalysed by Phosphatidylglycerophosphatase GEP4, mitochondrial (GEP4); EC 3.1.3.27
9. PG(14:1(11Z)/18:0) + CDP-DG(20:1(13Z)/20:1(11Z)) => Cytidine monophosphate + Hydrogen Ion + CL(14:1(11Z)/18:0/20:1(13Z)/20:1(11Z)); catalysed by Cardiolipin synthase (CMP-forming) (CRD1); EC 2.7.8.41
10. CL(14:1(11Z)/18:0/20:1(13Z)/20:1(11Z)) => CL(14:1(11Z)/18:0/20:1(13Z)/20:1(11Z)) (the change is not specified)
11. CL(14:1(11Z)/18:0/20:1(13Z)/20:1(11Z)) => 1-MLCL(0:0/16:0/16:0/16:0); catalysed by lipase Cldp1 (CENPK1137D_3078)
12. 1-MLCL(0:0/16:0/16:0/16:0) => 2-MLCL(16:0/16:0/16:0/0:0)
13. 2-MLCL(16:0/16:0/16:0/0:0) => 2-MLCL(16:0/16:0/16:0/0:0) (the change is not specified)
14. 2-MLCL(16:0/16:0/16:0/0:0) => CL(14:1(11Z)/18:0/20:1(13Z)/20:1(11Z)); catalysed by transacylase Taz1p (CENPK1137D_1833)

Proteins:
Glycerol-3-phosphate O-acyltransferase 2 (GPT2, P36148); Glycerol-3-phosphate O-acyltransferase 1 (SCT1, P32784); acyl-CoA:lyso-phospholipid acyltransferase (ALE1, Q08548); Probable 1-acyl-sn-glycerol-3-phosphate acyltransferase (SLC1, P33333); Lipase 4 (TGL4, P36165); Lysophosphatidic acid:oleoyl-CoA acyltransferase 1 (LOA1, Q06508); Lipase 5 (TGL5, Q12043); CDP-diacylglycerol--glycerol-3-phosphate 3-phosphatidyltransferase (PGS1, P25578); Phosphatidate cytidylyltransferase, mitochondrial (TAM41, P53230); Phosphatidylglycerophosphatase GEP4, mitochondrial (GEP4, P38812); Protein UPS1, mitochondrial (UPS1, Q05776); Mitochondrial distribution and morphology protein 34 (MDM34, P53083); Phosphatidate cytidylyltransferase (CDS1, P38221); Mitochondrial distribution and morphology protein 35 (MDM35, O60200); Maintenance of mitochondrial morphology protein 1 (MMM1, P41800); Mitochondrial distribution and morphology protein 10 (MDM10, P18409); Mitochondrial distribution and morphology protein 12 (MDM12, Q92328); Cardiolipin synthase (CMP-forming) (CRD1, Q07560); lipase Cldp1 (CENPK1137D_3078, N1P9W4); transacylase Taz1p (CENPK1137D_1833, N1NWI7)

Metabolites:
(2E)-Hexadecenoyl-CoA; 1-MLCL(0:0/16:0/16:0/16:0); 1-palmitoylglycerol 3-phosphate; 2-MLCL(16:0/16:0/16:0/0:0); CDP-DG(14:1(11Z)/18:0); CDP-DG(20:1(13Z)/20:1(11Z)); CL(14:1(11Z)/18:0/20:1(13Z)/20:1(11Z)); Coenzyme A; Cytidine monophosphate; Cytidine triphosphate; Glycerol 3-phosphate; Glycerone phosphate; Hydrogen Ion; NADP; NADPH; PA(14:1(11Z)/18:0); PG(14:1(11Z)/18:0); PGP(14:1(11Z)/18:0); Palmityl-CoA; Phosphate; Pyrophosphate; Water

Pathway: Cardiolipin Biosynthesis CL(14:1(11Z)/18:0/20:1(13Z)/20:1(11Z)) (SMP0009409, PW010267)